Pool reactions in Homo sapiens (part 1 of 2)
Subsystem of Generic genome-scale metabolic model of Homo sapiens (QuantitativeBiology/ai-hackathon-humangem), a genome-scale metabolic model of Homo sapiens. It holds 48 reactions and 11 genes.

reaction | equation | compartment | EC | gene rule | PMID
MAR00010: 1-acylglycerol acylhydrolase | 1-acylglycerol-VLDL pool + H2O → fatty acid-VLDL pool + glycerol | cytosol | 3.1.1.23 | MGLL or ABHD12 or ABHD6 | -
MAR00011: fatty acid-uptake pool formation | 0.5 fatty acid-chylomicron pool + 0.5 fatty acid-VLDL pool → fatty acid-uptake pool | extracellular | - | - | -
MAR00012: (10Z)-heptadecenoic acid formation | fatty acid-uptake pool → 0.0001 (10Z)-heptadecenoic acid + 0.0001 (11Z,14Z)-eicosadienoic acid + 0.0001 (11Z,14Z,17Z)-eicosatrienoic acid + 0.0001 (13Z)-eicosenoic acid + 0.0001 (13Z)-octadecenoic acid + 0.0001 (13Z,16Z)-docosadienoic acid + 0.0001 (4Z,7Z,10Z,13Z,16Z)-DPA + 0.0001 (6Z,9Z)-octadecadienoic acid + 0.0001 (6Z,9Z,12Z,15Z,18Z)-TPA + 0.0001 (6Z,9Z,12Z,15Z,18Z,21Z)-THA + 0.0001 (7Z)-octadecenoic acid + 0.0001 (7Z)-tetradecenoic acid + 0.0001 (9E)-tetradecenoic acid + 0.0001 (9Z,12Z,15Z,18Z)-TTA + 0.0001 (9Z,12Z,15Z,18Z,21Z)-TPA + 0.0001 10,13,16,19-docosatetraenoic acid + 0.0001 (10Z,13Z,16Z)-docosatrienoic acid + 0.0001 12,15,18,21-tetracosatetraenoic acid + 0.0001 13,16,19-docosatrienoic acid + 0.0001 7-palmitoleic acid + 0.0001 8,11-eicosadienoic acid + 0.0001 9-eicosenoic acid + 0.0001 9-heptadecylenic acid + 0.0001 adrenic acid + 0.0082 arachidonate + 0.0001 behenic acid + 0.0001 cerotic acid + 0.0001 cis-cetoleic acid + 0.0001 cis-erucic acid + 0.0001 cis-gondoic acid + 0.0001 cis-vaccenic acid + 0.0041 DHA + 0.002 dihomo-gamma-linolenate + 0.0001 DPA + 0.0001 eicosanoate + 0.0001 elaidate + 0.001 EPA + 0.0001 gamma-linolenate + 0.0001 heneicosanoic acid + 0.0001 lauric acid + 0.0001 lignocerate + 0.1535 linoleate + 0.0092 linolenate + 0.0001 margaric acid + 0.0001 mead acid + 0.0338 myristic acid + 0.0001 nervonic acid + 0.0001 nonadecylic acid + 0.3837 oleate + 0.0001 omega-3-arachidonic acid + 0.3015 palmitate + 0.0522 palmitolate + 0.0001 pentadecylic acid + 0.0001 physeteric acid + 0.046 stearate + 0.0001 stearidonic acid + 0.0001 tricosanoic acid + 0.0001 tridecylic acid + 0.0001 ximenic acid | extracellular | - | - | -
MAR00013: lipoprotein lipase (HDL) | HDL → 20 cholesterol + 160 cholesterol-ester pool + HDL remnant | extracellular | 3.1.1.34 | LPL | -
MAR00014: lipoprotein lipase (LDL) | LDL → 680 cholesterol + 1515 cholesterol-ester pool + LDL remnant | extracellular | 3.1.1.34 | LPL | -
MAR00031: lipid droplet formation | 0.19 1,2-diacylglycerol-LD-TAG pool + 0.0014 1-acyl-PE pool + 0.0024 1-radyl-2-acyl-sn-glycero-3-phosphocholine + 0.0006 2-lysolecithin pool + 0.005 cholesterol + 0.34 cholesterol-ester pool + 0.0008 O-1-alk-1-enyl-2-acyl-sn-glycero-3-phosphoethanolamine + 0.0092 PC-LD pool + 0.0034 PE-LD pool + 0.0016 PI pool + 0.0002 PS-LD pool + 0.0004 SM pool + 0.44 TAG-LD pool + 0.005 fatty acid pool → lipid droplet | cytosol | - | PLIN3 or FITM1 or PLIN2 or PLIN1 or PLIN4 or BSCL2 or FITM2 | -
MAR00477: phospholipids extracellular pool formation | 2 bile-PC pool + PC-LD pool + PE-LD pool → phospholipids extracellular pool | extracellular | - | - | -
MAR00685: (10Z)-heptadecenoic acid formation | fatty acid-LD-TG1 pool (liver tissue) → 0.0001 (10Z)-heptadecenoic acid + 0.0001 (11Z,14Z)-eicosadienoic acid + 0.0001 (11Z,14Z,17Z)-eicosatrienoic acid + 0.0001 (13Z)-eicosenoic acid + 0.0001 (13Z)-octadecenoic acid + 0.0001 (13Z,16Z)-docosadienoic acid + 0.0001 (4Z,7Z,10Z,13Z,16Z)-DPA + 0.0001 (6Z,9Z)-octadecadienoic acid + 0.0001 (6Z,9Z,12Z,15Z,18Z)-TPA + 0.0001 (6Z,9Z,12Z,15Z,18Z,21Z)-THA + 0.0001 (7Z)-octadecenoic acid + 0.0001 (7Z)-tetradecenoic acid + 0.0001 (9E)-tetradecenoic acid + 0.0001 (9Z,12Z,15Z,18Z)-TTA + 0.0001 (9Z,12Z,15Z,18Z,21Z)-TPA + 0.0001 10,13,16,19-docosatetraenoic acid + 0.0001 (10Z,13Z,16Z)-docosatrienoic acid + 0.0001 12,15,18,21-tetracosatetraenoic acid + 0.0001 13,16,19-docosatrienoic acid + 0.0001 7-palmitoleic acid + 0.0001 8,11-eicosadienoic acid + 0.0001 9-eicosenoic acid + 0.0001 9-heptadecylenic acid + 0.0001 adrenic acid + 0.0024 arachidonate + 0.0001 behenic acid + 0.0001 cerotic acid + 0.0001 cis-cetoleic acid + 0.0001 cis-erucic acid + 0.0001 cis-gondoic acid + 0.0208 cis-vaccenic acid + 0.0005 DHA + 0.0013 dihomo-gamma-linolenate + 0.0017 DPA + 0.0001 eicosanoate + 0.0001 elaidate + 0.0013 EPA + 0.0048 gamma-linolenate + 0.0001 heneicosanoic acid + 0.0001 lauric acid + 0.0001 lignocerate + 0.0741 linoleate + 0.0037 linolenate + 0.0001 margaric acid + 0.0001 mead acid + 0.0096 myristic acid + 0.0001 nervonic acid + 0.0001 nonadecylic acid + 0.122 oleate + 0.0001 omega-3-arachidonic acid + 0.64 palmitate + 0.0286 palmitolate + 0.0001 pentadecylic acid + 0.0001 physeteric acid + 0.082 stearate + 0.0028 stearidonic acid + 0.0001 tricosanoic acid + 0.0001 tridecylic acid + 0.0001 ximenic acid | cytosol | - | - | 16137923
MAR00688: (10Z)-heptadecenoic acid formation | fatty acid-LD-PC pool (liver tissue) ⇌ 0.0005 (10Z)-heptadecenoic acid + 0.0005 (11Z,14Z)-eicosadienoic acid + 0.0005 (11Z,14Z,17Z)-eicosatrienoic acid + 0.0005 (13Z)-eicosenoic acid + 0.0005 (13Z)-octadecenoic acid + 0.0005 (13Z,16Z)-docosadienoic acid + 0.0039 (4Z,7Z,10Z,13Z,16Z)-DPA + 0.0005 (6Z,9Z)-octadecadienoic acid + 0.0005 (6Z,9Z,12Z,15Z,18Z)-TPA + 0.0005 (6Z,9Z,12Z,15Z,18Z,21Z)-THA + 0.0005 (7Z)-octadecenoic acid + 0.0005 (7Z)-tetradecenoic acid + 0.0005 (9E)-tetradecenoic acid + 0.0005 (9Z,12Z,15Z,18Z)-TTA + 0.0005 (9Z,12Z,15Z,18Z,21Z)-TPA + 0.0005 10,13,16,19-docosatetraenoic acid + 0.0005 (10Z,13Z,16Z)-docosatrienoic acid + 0.0005 12,15,18,21-tetracosatetraenoic acid + 0.0005 13,16,19-docosatrienoic acid + 0.0005 7-palmitoleic acid + 0.0005 8,11-eicosadienoic acid + 0.0005 9-eicosenoic acid + 0.0005 9-heptadecylenic acid + 0.0011 adrenic acid + 0.0709 arachidonate + 0.0005 behenic acid + 0.0005 cerotic acid + 0.0005 cis-cetoleic acid + 0.0005 cis-erucic acid + 0.0005 cis-gondoic acid + 0.0271 cis-vaccenic acid + 0.0252 DHA + 0.0228 dihomo-gamma-linolenate + 0.0056 DPA + 0.0005 eicosanoate + 0.0005 elaidate + 0.0109 EPA + 0.0036 gamma-linolenate + 0.0005 heneicosanoic acid + 0.0005 lauric acid + 0.0005 lignocerate + 0.2479 linoleate + 0.0047 linolenate + 0.0005 margaric acid + 0.0005 mead acid + 0.0054 myristic acid + 0.0005 nervonic acid + 0.0005 nonadecylic acid + 0.1143 oleate + 0.0178 omega-3-arachidonic acid + 0.2781 palmitate + 0.0105 palmitolate + 0.0005 pentadecylic acid + 0.0005 physeteric acid + 0.1271 stearate + 0.0026 stearidonic acid + 0.0005 tricosanoic acid + 0.0005 tridecylic acid + 0.0005 ximenic acid | cytosol | - | - | 16137923
MAR00692: (10Z)-heptadecenoic acid formation | fatty acid-LD-SM pool (liver tissue) ⇌ 0.002 (10Z)-heptadecenoic acid + 0.002 (11Z,14Z)-eicosadienoic acid + 0.002 (11Z,14Z,17Z)-eicosatrienoic acid + 0.002 (13Z)-eicosenoic acid + 0.002 (13Z)-octadecenoic acid + 0.002 (13Z,16Z)-docosadienoic acid + 0.002 (4Z,7Z,10Z,13Z,16Z)-DPA + 0.002 (6Z,9Z)-octadecadienoic acid + 0.002 (6Z,9Z,12Z,15Z,18Z)-TPA + 0.002 (6Z,9Z,12Z,15Z,18Z,21Z)-THA + 0.002 (7Z)-octadecenoic acid + 0.002 (7Z)-tetradecenoic acid + 0.002 (9E)-tetradecenoic acid + 0.002 (9Z,12Z,15Z,18Z)-TTA + 0.002 (9Z,12Z,15Z,18Z,21Z)-TPA + 0.002 10,13,16,19-docosatetraenoic acid + 0.002 (10Z,13Z,16Z)-docosatrienoic acid + 0.002 12,15,18,21-tetracosatetraenoic acid + 0.002 13,16,19-docosatrienoic acid + 0.002 7-palmitoleic acid + 0.002 8,11-eicosadienoic acid + 0.002 9-eicosenoic acid + 0.002 9-heptadecylenic acid + 0.002 adrenic acid + 0.0136 arachidonate + 0.002 behenic acid + 0.002 cerotic acid + 0.002 cis-cetoleic acid + 0.002 cis-erucic acid + 0.002 cis-gondoic acid + 0.0453 cis-vaccenic acid + 0.003 DHA + 0.002 dihomo-gamma-linolenate + 0.002 DPA + 0.002 eicosanoate + 0.002 elaidate + 0.0068 EPA + 0.002 gamma-linolenate + 0.002 heneicosanoic acid + 0.002 lauric acid + 0.002 lignocerate + 0.025 linoleate + 0.0075 linolenate + 0.002 margaric acid + 0.002 mead acid + 0.011 myristic acid + 0.002 nervonic acid + 0.002 nonadecylic acid + 0.061 oleate + 0.002 omega-3-arachidonic acid + 0.557 palmitate + 0.0358 palmitolate + 0.002 pentadecylic acid + 0.002 physeteric acid + 0.138 stearate + 0.002 stearidonic acid + 0.002 tricosanoic acid + 0.002 tridecylic acid + 0.002 ximenic acid | cytosol | - | - | 16137923
MAR10033: Fatty acid pool formation and breakdown | fatty acid pool ⇌ 0.0004 (10Z)-heptadecenoic acid + 0.0004 (11Z,14Z)-eicosadienoic acid + 0.0004 (11Z,14Z,17Z)-eicosatrienoic acid + 0.0004 (13Z)-eicosenoic acid + 0.0004 (13Z)-octadecenoic acid + 0.0004 (13Z,16Z)-docosadienoic acid + 0.0038 (4Z,7Z,10Z,13Z,16Z)-DPA + 0.0004 (6Z,9Z)-octadecadienoic acid + 0.0004 (6Z,9Z,12Z,15Z,18Z)-TPA + 0.0004 (6Z,9Z,12Z,15Z,18Z,21Z)-THA + 0.0004 (7Z)-octadecenoic acid + 0.0004 (7Z)-tetradecenoic acid + 0.0004 (9E)-tetradecenoic acid + 0.0004 (9Z,12Z,15Z,18Z)-TTA + 0.0004 (9Z,12Z,15Z,18Z,21Z)-TPA + 0.0004 10,13,16,19-docosatetraenoic acid + 0.0004 (10Z,13Z,16Z)-docosatrienoic acid + 0.0004 12,15,18,21-tetracosatetraenoic acid + 0.0004 13,16,19-docosatrienoic acid + 0.0004 7-palmitoleic acid + 0.0004 8,11-eicosadienoic acid + 0.0004 9-eicosenoic acid + 0.0004 9-heptadecylenic acid + 0.0014 adrenic acid + 0.1083 arachidonate + 0.0004 behenic acid + 0.0004 cerotic acid + 0.0004 cis-cetoleic acid + 0.0004 cis-erucic acid + 0.0004 cis-gondoic acid + 0.025 cis-vaccenic acid + 0.0278 DHA + 0.0215 dihomo-gamma-linolenate + 0.0059 DPA + 0.0004 eicosanoate + 0.0004 elaidate + 0.0116 EPA + 0.0029 gamma-linolenate + 0.0004 heneicosanoic acid + 0.0004 lauric acid + 0.0004 lignocerate + 0.1915 linoleate + 0.0084 linolenate + 0.0004 margaric acid + 0.0004 mead acid + 0.0133 myristic acid + 0.0004 nervonic acid + 0.0004 nonadecylic acid + 0.1545 oleate + 0.0115 omega-3-arachidonic acid + 0.222 palmitate + 0.0219 palmitolate + 0.0004 pentadecylic acid + 0.0004 physeteric acid + 0.1498 stearate + 0.0025 stearidonic acid + 0.0004 tricosanoic acid + 0.0004 tridecylic acid + 0.0004 ximenic acid | cytosol | - | - | -
MAR00686: (10Z)-heptadecenoic acid formation | fatty acid-LD-TG2 pool (liver tissue) → 0.0001 (10Z)-heptadecenoic acid + 0.0001 (11Z,14Z)-eicosadienoic acid + 0.0001 (11Z,14Z,17Z)-eicosatrienoic acid + 0.0001 (13Z)-eicosenoic acid + 0.0001 (13Z)-octadecenoic acid + 0.0001 (13Z,16Z)-docosadienoic acid + 0.0016 (4Z,7Z,10Z,13Z,16Z)-DPA + 0.0001 (6Z,9Z)-octadecadienoic acid + 0.0001 (6Z,9Z,12Z,15Z,18Z)-TPA + 0.0001 (6Z,9Z,12Z,15Z,18Z,21Z)-THA + 0.0001 (7Z)-octadecenoic acid + 0.0001 (7Z)-tetradecenoic acid + 0.0001 (9E)-tetradecenoic acid + 0.0001 (9Z,12Z,15Z,18Z)-TTA + 0.0001 (9Z,12Z,15Z,18Z,21Z)-TPA + 0.0001 10,13,16,19-docosatetraenoic acid + 0.0001 (10Z,13Z,16Z)-docosatrienoic acid + 0.0001 12,15,18,21-tetracosatetraenoic acid + 0.0001 13,16,19-docosatrienoic acid + 0.0001 7-palmitoleic acid + 0.0001 8,11-eicosadienoic acid + 0.0001 9-eicosenoic acid + 0.0001 9-heptadecylenic acid + 0.0032 adrenic acid + 0.0521 arachidonate + 0.0001 behenic acid + 0.0001 cerotic acid + 0.0001 cis-cetoleic acid + 0.0001 cis-erucic acid + 0.0001 cis-gondoic acid + 0.0217 cis-vaccenic acid + 0.0081 DHA + 0.0023 dihomo-gamma-linolenate + 0.0018 DPA + 0.0001 eicosanoate + 0.0001 elaidate + 0.0003 EPA + 0.003 gamma-linolenate + 0.0001 heneicosanoic acid + 0.0001 lauric acid + 0.0001 lignocerate + 0.281 linoleate + 0.0119 linolenate + 0.0001 margaric acid + 0.0001 mead acid + 0.0024 myristic acid + 0.0001 nervonic acid + 0.0001 nonadecylic acid + 0.4226 oleate + 0.0001 omega-3-arachidonic acid + 0.12 palmitate + 0.0229 palmitolate + 0.0001 pentadecylic acid + 0.0001 physeteric acid + 0.0384 stearate + 0.0025 stearidonic acid + 0.0001 tricosanoic acid + 0.0001 tridecylic acid + 0.0001 ximenic acid | cytosol | - | - | 16137923
MAR00687: (10Z)-heptadecenoic acid formation | fatty acid-LD-TG3 pool (liver tissue) → 0.0001 (10Z)-heptadecenoic acid + 0.0001 (11Z,14Z)-eicosadienoic acid + 0.0001 (11Z,14Z,17Z)-eicosatrienoic acid + 0.0001 (13Z)-eicosenoic acid + 0.0001 (13Z)-octadecenoic acid + 0.0001 (13Z,16Z)-docosadienoic acid + 0.0011 (4Z,7Z,10Z,13Z,16Z)-DPA + 0.0001 (6Z,9Z)-octadecadienoic acid + 0.0001 (6Z,9Z,12Z,15Z,18Z)-TPA + 0.0001 (6Z,9Z,12Z,15Z,18Z,21Z)-THA + 0.0001 (7Z)-octadecenoic acid + 0.0001 (7Z)-tetradecenoic acid + 0.0001 (9E)-tetradecenoic acid + 0.0001 (9Z,12Z,15Z,18Z)-TTA + 0.0001 (9Z,12Z,15Z,18Z,21Z)-TPA + 0.0001 10,13,16,19-docosatetraenoic acid + 0.0001 (10Z,13Z,16Z)-docosatrienoic acid + 0.0001 12,15,18,21-tetracosatetraenoic acid + 0.0001 13,16,19-docosatrienoic acid + 0.0001 7-palmitoleic acid + 0.0001 8,11-eicosadienoic acid + 0.0001 9-eicosenoic acid + 0.0001 9-heptadecylenic acid + 0.0022 adrenic acid + 0.0264 arachidonate + 0.0001 behenic acid + 0.0001 cerotic acid + 0.0001 cis-cetoleic acid + 0.0001 cis-erucic acid + 0.0001 cis-gondoic acid + 0.0194 cis-vaccenic acid + 0.0221 DHA + 0.0141 dihomo-gamma-linolenate + 0.0038 DPA + 0.0001 eicosanoate + 0.0001 elaidate + 0.0035 EPA + 0.0081 gamma-linolenate + 0.0001 heneicosanoic acid + 0.0001 lauric acid + 0.0001 lignocerate + 0.278 linoleate + 0.0023 linolenate + 0.0001 margaric acid + 0.0001 mead acid + 0.003 myristic acid + 0.0001 nervonic acid + 0.0001 nonadecylic acid + 0.4519 oleate + 0.0001 omega-3-arachidonic acid + 0.0849 palmitate + 0.014 palmitolate + 0.0001 pentadecylic acid + 0.0001 physeteric acid + 0.0584 stearate + 0.0026 stearidonic acid + 0.0001 tricosanoic acid + 0.0001 tridecylic acid + 0.0001 ximenic acid | cytosol | - | - | 16137923
MAR00689: (10Z)-heptadecenoic acid formation | fatty acid-LD-PE pool (liver tissue) → 0.0005 (10Z)-heptadecenoic acid + 0.0005 (11Z,14Z)-eicosadienoic acid + 0.0005 (11Z,14Z,17Z)-eicosatrienoic acid + 0.0005 (13Z)-eicosenoic acid + 0.0005 (13Z)-octadecenoic acid + 0.0005 (13Z,16Z)-docosadienoic acid + 0.0052 (4Z,7Z,10Z,13Z,16Z)-DPA + 0.0005 (6Z,9Z)-octadecadienoic acid + 0.0005 (6Z,9Z,12Z,15Z,18Z)-TPA + 0.0005 (6Z,9Z,12Z,15Z,18Z,21Z)-THA + 0.0005 (7Z)-octadecenoic acid + 0.0005 (7Z)-tetradecenoic acid + 0.0005 (9E)-tetradecenoic acid + 0.0005 (9Z,12Z,15Z,18Z)-TTA + 0.0005 (9Z,12Z,15Z,18Z,21Z)-TPA + 0.0005 10,13,16,19-docosatetraenoic acid + 0.0005 (10Z,13Z,16Z)-docosatrienoic acid + 0.0005 12,15,18,21-tetracosatetraenoic acid + 0.0005 13,16,19-docosatrienoic acid + 0.0005 7-palmitoleic acid + 0.0005 8,11-eicosadienoic acid + 0.0005 9-eicosenoic acid + 0.0005 9-heptadecylenic acid + 0.0007 adrenic acid + 0.2125 arachidonate + 0.0005 behenic acid + 0.0005 cerotic acid + 0.0005 cis-cetoleic acid + 0.0005 cis-erucic acid + 0.0005 cis-gondoic acid + 0.0285 cis-vaccenic acid + 0.0459 DHA + 0.0411 dihomo-gamma-linolenate + 0.0067 DPA + 0.0005 eicosanoate + 0.0005 elaidate + 0.0221 EPA + 0.0011 gamma-linolenate + 0.0005 heneicosanoic acid + 0.0005 lauric acid + 0.0005 lignocerate + 0.1312 linoleate + 0.0166 linolenate + 0.0005 margaric acid + 0.0005 mead acid + 0.0319 myristic acid + 0.0005 nervonic acid + 0.0005 nonadecylic acid + 0.0619 oleate + 0.0163 omega-3-arachidonic acid + 0.1243 palmitate + 0.0327 palmitolate + 0.0005 pentadecylic acid + 0.0005 physeteric acid + 0.1983 stearate + 0.0025 stearidonic acid + 0.0005 tricosanoic acid + 0.0005 tridecylic acid + 0.0005 ximenic acid | cytosol | - | - | 16137923
MAR00690: (10Z)-heptadecenoic acid formation | fatty acid-LD-PS pool (liver tissue) → 0.0005 (10Z)-heptadecenoic acid + 0.0005 (11Z,14Z)-eicosadienoic acid + 0.0005 (11Z,14Z,17Z)-eicosatrienoic acid + 0.0005 (13Z)-eicosenoic acid + 0.0005 (13Z)-octadecenoic acid + 0.0005 (13Z,16Z)-docosadienoic acid + 0.0055 (4Z,7Z,10Z,13Z,16Z)-DPA + 0.0005 (6Z,9Z)-octadecadienoic acid + 0.0005 (6Z,9Z,12Z,15Z,18Z)-TPA + 0.0005 (6Z,9Z,12Z,15Z,18Z,21Z)-THA + 0.0005 (7Z)-octadecenoic acid + 0.0005 (7Z)-tetradecenoic acid + 0.0005 (9E)-tetradecenoic acid + 0.0005 (9Z,12Z,15Z,18Z)-TTA + 0.0005 (9Z,12Z,15Z,18Z,21Z)-TPA + 0.0005 10,13,16,19-docosatetraenoic acid + 0.0005 (10Z,13Z,16Z)-docosatrienoic acid + 0.0005 12,15,18,21-tetracosatetraenoic acid + 0.0005 13,16,19-docosatrienoic acid + 0.0005 7-palmitoleic acid + 0.0005 8,11-eicosadienoic acid + 0.0005 9-eicosenoic acid + 0.0005 9-heptadecylenic acid + 0.0043 adrenic acid + 0.2005 arachidonate + 0.0005 behenic acid + 0.0005 cerotic acid + 0.0005 cis-cetoleic acid + 0.0005 cis-erucic acid + 0.0005 cis-gondoic acid + 0.0131 cis-vaccenic acid + 0.0931 DHA + 0.0089 dihomo-gamma-linolenate + 0.0329 DPA + 0.0005 eicosanoate + 0.0005 elaidate + 0.0286 EPA + 0.0011 gamma-linolenate + 0.0005 heneicosanoic acid + 0.0005 lauric acid + 0.0005 lignocerate + 0.0177 linoleate + 0.0035 linolenate + 0.0005 margaric acid + 0.0005 mead acid + 0.0055 myristic acid + 0.0005 nervonic acid + 0.0005 nonadecylic acid + 0.0323 oleate + 0.0174 omega-3-arachidonic acid + 0.0337 palmitate + 0.0058 palmitolate + 0.0005 pentadecylic acid + 0.0005 physeteric acid + 0.4731 stearate + 0.0025 stearidonic acid + 0.0005 tricosanoic acid + 0.0005 tridecylic acid + 0.0005 ximenic acid | cytosol | - | - | 16137923
MAR00691: (10Z)-heptadecenoic acid formation | fatty acid-LD-PI pool (liver tissue) → 0.0005 (10Z)-heptadecenoic acid + 0.0005 (11Z,14Z)-eicosadienoic acid + 0.0005 (11Z,14Z,17Z)-eicosatrienoic acid + 0.0005 (13Z)-eicosenoic acid + 0.0005 (13Z)-octadecenoic acid + 0.0005 (13Z,16Z)-docosadienoic acid + 0.0124 (4Z,7Z,10Z,13Z,16Z)-DPA + 0.0005 (6Z,9Z)-octadecadienoic acid + 0.0005 (6Z,9Z,12Z,15Z,18Z)-TPA + 0.0005 (6Z,9Z,12Z,15Z,18Z,21Z)-THA + 0.0005 (7Z)-octadecenoic acid + 0.0005 (7Z)-tetradecenoic acid + 0.0005 (9E)-tetradecenoic acid + 0.0005 (9Z,12Z,15Z,18Z)-TTA + 0.0005 (9Z,12Z,15Z,18Z,21Z)-TPA + 0.0005 10,13,16,19-docosatetraenoic acid + 0.0005 (10Z,13Z,16Z)-docosatrienoic acid + 0.0005 12,15,18,21-tetracosatetraenoic acid + 0.0005 13,16,19-docosatrienoic acid + 0.0005 7-palmitoleic acid + 0.0005 8,11-eicosadienoic acid + 0.0005 9-eicosenoic acid + 0.0005 9-heptadecylenic acid + 0.0031 adrenic acid + 0.2118 arachidonate + 0.0005 behenic acid + 0.0005 cerotic acid + 0.0005 cis-cetoleic acid + 0.0005 cis-erucic acid + 0.0005 cis-gondoic acid + 0.0266 cis-vaccenic acid + 0.0269 DHA + 0.0228 dihomo-gamma-linolenate + 0.0101 DPA + 0.0005 eicosanoate + 0.0005 elaidate + 0.0043 EPA + 0.0012 gamma-linolenate + 0.0005 heneicosanoic acid + 0.0005 lauric acid + 0.0005 lignocerate + 0.0678 linoleate + 0.0019 linolenate + 0.0005 margaric acid + 0.0005 mead acid + 0.0056 myristic acid + 0.0005 nervonic acid + 0.0005 nonadecylic acid + 0.136 oleate + 0.0179 omega-3-arachidonic acid + 0.0678 palmitate + 0.0053 palmitolate + 0.0005 pentadecylic acid + 0.0005 physeteric acid + 0.3553 stearate + 0.0027 stearidonic acid + 0.0005 tricosanoic acid + 0.0005 tridecylic acid + 0.0005 ximenic acid | cytosol | - | - | 16137923
MAR01185: (2E)-dodecenoyl-CoA formation | 4(R)-hydroxy-dodec-(6Z)-enoate + CoA → (2E)-dodecenoyl-CoA + H+ + O2 | mitochondria | - | - | -
MAR01227: (2E)-dodecenoyl-CoA formation | 4(S)-hydroxy-dodec-(6Z)-enoate + CoA → (2E)-dodecenoyl-CoA + H+ + O2 | mitochondria | - | - | -
MAR05233: apoA1 formation | HDL remnant → 2 apoA1 + 30 H+ + 90 PC-LD pool + 25 PE-LD pool + 30 PS-LD pool + 75 SM pool | lysosome | - | - | -
MAR05234: HDL formation | 2 apoA1 + 20 cholesterol + 160 cholesterol-ester pool + 30 H+ + 90 PC-LD pool + 25 PE-LD pool + 30 PS-LD pool + 75 SM pool → HDL | endoplasmic reticulum | - | - | -
MAR05238: 2-lysolecithin pool formation | LDL remnant → 25 2-lysolecithin pool + apoB100 + 110 CDP-diacylglycerol-LD-PI pool + 220 H+ + 425 PC-LD pool + 30 PE-LD pool + 160 SM pool | lysosome | - | - | -
MAR05239: LDL formation | 25 2-lysolecithin pool + apoB100 + 110 CDP-diacylglycerol-LD-PI pool + 680 cholesterol + 1515 cholesterol-ester pool + 220 H+ + 425 PC-LD pool + 30 PE-LD pool + 160 SM pool → LDL | endoplasmic reticulum | - | - | -
MAR05243: 2-lysolecithin pool formation | VLDL remnant → 165 2-lysolecithin pool + apoB100 + 7 apoE + 500 cholesterol + 1645 cholesterol-ester pool + H+ + 2165 PC-LD pool + 185 PE-LD pool + PI pool + 755 SM pool | lysosome | - | - | -
MAR10037: cholesterol-ester pool formation and breakdown | cholesterol-ester pool ⇌ 0.0004 cholesterol-ester-10,13,16,19-docosa + 0.0004 cholesterol-ester-10,13,16-docosa + 0.0004 cholesterol-ester-10-hepta + 0.0004 cholesterol-ester-11,14,17-eico + 0.0004 cholesterol-ester-11,14-eicosa + 0.0004 cholesterol-ester-11-docose + 0.0004 cholesterol-ester-11-eico + 0.0004 cholesterol-ester-12,15,18,21-tetracosa + 0.0004 cholesterol-ester-13,16,19-doco + 0.0004 cholesterol-ester-13,16-docosa + 0.0004 cholesterol-ester-13-docose + 0.0004 cholesterol-ester-13-eicose + 0.0004 cholesterol-ester-13-octade + 0.0004 cholesterol-ester-15-tetra + 0.0278 cholesterol-ester-4,7,10,13,16,19-doco + 0.0038 cholesterol-ester-4,7,10,13,16-docosa + 0.0116 cholesteryl (5Z,8Z,11Z,14Z,17Z)-eicosapentaenoate + 0.0004 cholesterol-ester-5,8,11-eico + 0.0004 cholesterol-ester-5-tetra + 0.0004 cholesterol-ester-6,9,12,15,18,21-tetra + 0.0004 cholesterol-ester-6,9,12,15,18-tetraco + 0.0025 cholesterol-ester-6,9,12,15-octa + 0.0004 cholesterol-ester-6,9-octa + 0.0059 cholesterol-ester-7,10,13,16,19-docosa + 0.0014 cholesterol-ester-7,10,13,16-docosa + 0.0004 cholesterol-ester-7-hexa + 0.0004 cholesterol-ester-7-octade + 0.0004 cholesterol-ester-7-tetrade + 0.0115 cholesterol-ester-8,11,14,17-eico + 0.0004 cholesterol-ester-8,11-eico + 0.0004 cholesterol-ester-9,12,15,18,21-tetra + 0.0004 cholesterol-ester-9,12,15,18-tetraco + 0.0004 cholesterol-ester-9-eicose + 0.0004 cholesterol-ester-9-heptade + 0.0004 cholesterol-ester-9-octa + 0.0004 cholesterol-ester-9-tetrade + 0.1083 cholesterol-ester-arach + 0.025 cholesterol-ester-cis-vac + 0.0215 cholesterol-ester-dihomo-gamma + 0.0004 cholesterol-ester-docosa + 0.0004 cholesterol-ester-eico + 0.0029 cholesterol-ester-gamma-lin + 0.0004 cholesterol-ester-heneico + 0.0004 cholesterol-ester-hepta + 0.0004 cholesterol-ester-hexacosa + 0.0004 cholesterol-ester-hexecose + 0.0004 cholesterol-ester-laur + 0.1915 cholesterol-ester-lin + 0.0084 cholesterol-ester-linolen + 0.0133 cholesterol-ester-myrist + 0.0004 cholesterol-ester-nanode + 0.1545 cholesterol-ester-ol + 0.222 cholesterol-ester-palm + 0.0219 cholesterol-ester-palmn + 0.0004 cholesterol-ester-penta + 0.1498 cholesterol-ester-stea + 0.0004 cholesterol-ester-tetraco + 0.0004 cholesterol-ester-trico + 0.0004 cholesterol-ester-tridec | lysosome | - | - | -
MAR05244: VLDL formation | 165 2-lysolecithin pool + apoB100 + 7 apoE + 500 cholesterol + 1645 cholesterol-ester pool + H+ + 2165 PC-LD pool + 185 PE-LD pool + PI pool + 755 SM pool + 10385 TAG-VLDL pool → VLDL | endoplasmic reticulum | - | - | -
MAR05247: 2-lysolecithin pool formation | chylomicron remnant → 2-lysolecithin pool + apoB48 + apoE + 2 cholesterol + 3 cholesterol-ester pool + 2 H+ + PC-LD pool + PE-LD pool + PI pool + PS-LD pool + SM pool + 90 TAG-chylomicron pool | lysosome | - | - | -
MAR05257: (10Z)-heptadecenoic acid formation | fatty acid-LD-PC pool (liver tissue) → 0.0005 (10Z)-heptadecenoic acid + 0.0005 (11Z,14Z)-eicosadienoic acid + 0.0005 (11Z,14Z,17Z)-eicosatrienoic acid + 0.0005 (13Z)-eicosenoic acid + 0.0005 (13Z)-octadecenoic acid + 0.0005 (13Z,16Z)-docosadienoic acid + 0.0039 (4Z,7Z,10Z,13Z,16Z)-DPA + 0.0005 (6Z,9Z)-octadecadienoic acid + 0.0005 (6Z,9Z,12Z,15Z,18Z)-TPA + 0.0005 (6Z,9Z,12Z,15Z,18Z,21Z)-THA + 0.0005 (7Z)-octadecenoic acid + 0.0005 (7Z)-tetradecenoic acid + 0.0005 (9E)-tetradecenoic acid + 0.0005 (9Z,12Z,15Z,18Z)-TTA + 0.0005 (9Z,12Z,15Z,18Z,21Z)-TPA + 0.0005 10,13,16,19-docosatetraenoic acid + 0.0005 (10Z,13Z,16Z)-docosatrienoic acid + 0.0005 12,15,18,21-tetracosatetraenoic acid + 0.0005 13,16,19-docosatrienoic acid + 0.0005 7-palmitoleic acid + 0.0005 8,11-eicosadienoic acid + 0.0005 9-eicosenoic acid + 0.0005 9-heptadecylenic acid + 0.0011 adrenic acid + 0.0709 arachidonate + 0.0005 behenic acid + 0.0005 cerotic acid + 0.0005 cis-cetoleic acid + 0.0005 cis-erucic acid + 0.0005 cis-gondoic acid + 0.0271 cis-vaccenic acid + 0.0252 DHA + 0.0228 dihomo-gamma-linolenate + 0.0056 DPA + 0.0005 eicosanoate + 0.0005 elaidate + 0.0109 EPA + 0.0036 gamma-linolenate + 0.0005 heneicosanoic acid + 0.0005 lauric acid + 0.0005 lignocerate + 0.2479 linoleate + 0.0047 linolenate + 0.0005 margaric acid + 0.0005 mead acid + 0.0054 myristic acid + 0.0005 nervonic acid + 0.0005 nonadecylic acid + 0.1143 oleate + 0.0178 omega-3-arachidonic acid + 0.2781 palmitate + 0.0105 palmitolate + 0.0005 pentadecylic acid + 0.0005 physeteric acid + 0.1271 stearate + 0.0026 stearidonic acid + 0.0005 tricosanoic acid + 0.0005 tridecylic acid + 0.0005 ximenic acid | endoplasmic reticulum | - | - | 16137923
MAR10034: Fatty acid pool formation and breakdown | fatty acid pool ⇌ 0.0004 (10Z)-heptadecenoic acid + 0.0004 (11Z,14Z)-eicosadienoic acid + 0.0004 (11Z,14Z,17Z)-eicosatrienoic acid + 0.0004 (13Z)-eicosenoic acid + 0.0004 (13Z)-octadecenoic acid + 0.0004 (13Z,16Z)-docosadienoic acid + 0.0038 (4Z,7Z,10Z,13Z,16Z)-DPA + 0.0004 (6Z,9Z)-octadecadienoic acid + 0.0004 (6Z,9Z,12Z,15Z,18Z)-TPA + 0.0004 (6Z,9Z,12Z,15Z,18Z,21Z)-THA + 0.0004 (7Z)-octadecenoic acid + 0.0004 (7Z)-tetradecenoic acid + 0.0004 (9E)-tetradecenoic acid + 0.0004 (9Z,12Z,15Z,18Z)-TTA + 0.0004 (9Z,12Z,15Z,18Z,21Z)-TPA + 0.0004 10,13,16,19-docosatetraenoic acid + 0.0004 (10Z,13Z,16Z)-docosatrienoic acid + 0.0004 12,15,18,21-tetracosatetraenoic acid + 0.0004 13,16,19-docosatrienoic acid + 0.0004 7-palmitoleic acid + 0.0004 8,11-eicosadienoic acid + 0.0004 9-eicosenoic acid + 0.0004 9-heptadecylenic acid + 0.0014 adrenic acid + 0.1083 arachidonate + 0.0004 behenic acid + 0.0004 cerotic acid + 0.0004 cis-cetoleic acid + 0.0004 cis-erucic acid + 0.0004 cis-gondoic acid + 0.025 cis-vaccenic acid + 0.0278 DHA + 0.0215 dihomo-gamma-linolenate + 0.0059 DPA + 0.0004 eicosanoate + 0.0004 elaidate + 0.0116 EPA + 0.0029 gamma-linolenate + 0.0004 heneicosanoic acid + 0.0004 lauric acid + 0.0004 lignocerate + 0.1915 linoleate + 0.0084 linolenate + 0.0004 margaric acid + 0.0004 mead acid + 0.0133 myristic acid + 0.0004 nervonic acid + 0.0004 nonadecylic acid + 0.1545 oleate + 0.0115 omega-3-arachidonic acid + 0.222 palmitate + 0.0219 palmitolate + 0.0004 pentadecylic acid + 0.0004 physeteric acid + 0.1498 stearate + 0.0025 stearidonic acid + 0.0004 tricosanoic acid + 0.0004 tridecylic acid + 0.0004 ximenic acid | endoplasmic reticulum | - | - | -
MAR09022: TAG-chylomicron pool formation | TAG-extraction → 0.5 TAG-chylomicron pool + 0.5 TAG-VLDL pool | extracellular | - | - | -
MAR10035: 1-acylglycerol-3-phosphate pool formation and breakdown | 1-acylglycerol-3P pool ⇌ 0.0004 1-acylglycerol-3P-10,13,16,19-doco + 0.0004 1-acylglycerol-3P-10,13,16-docosa + 0.0004 1-acylglycerol-3P-10-heptade + 0.0004 1-acylglycerol-3P-11,14,17-eico + 0.0004 1-acylglycerol-3P-11,14-eicosa + 0.0004 1-acylglycerol-3P-11-docose + 0.0004 1-acylglycerol-3P-11-eico + 0.0004 1-acylglycerol-3P-12,15,18,21-tetra + 0.0004 1-acylglycerol-3P-13,16,19-doco + 0.0004 1-acylglycerol-3P-13,16-docosa + 0.0004 1-acylglycerol-3P-13-docose + 0.0004 1-acylglycerol-3P-13-eicose + 0.0004 1-acylglycerol-3P-13-octade + 0.0004 1-acylglycerol-3P-15-tetra + 0.0278 1-acylglycerol-3P-4,7,10,13,16,19-doco + 0.0038 1-acylglycerol-3P-4,7,10,13,16-docosa + 0.0116 1-acylglycerol-3P-5,8,11,14,17-eico + 0.0004 1-acylglycerol-3P-5,8,11-eico + 0.0004 1-acylglycerol-3P-5-tetrade + 0.0004 1-acylglycerol-3P-6,9,12,15,18,21-tetra + 0.0004 1-acylglycerol-3P-6,9,12,15,18-tetraco + 0.0025 1-acylglycerol-3P-6,9,12,15-octa + 0.0004 1-acylglycerol-3P-6,9-octa + 0.0059 1-acylglycerol-3P-7,10,13,16,19-docosa + 0.0014 1-acylglycerol-3P-7,10,13,16-docosa + 0.0004 1-acylglycerol-3P-7-hexade + 0.0004 1-acylglycerol-3P-7-octade + 0.0004 1-acylglycerol-3P-7-tetrade + 0.0115 1-acylglycerol-3P-8,11,14,17-eico + 0.0004 1-acylglycerol-3P-8,11-eico + 0.0004 1-acylglycerol-3P-9,12,15,18,21-tetra + 0.0004 1-acylglycerol-3P-9,12,15,18-tetraco + 0.0004 1-acylglycerol-3P-9-eicose + 0.0004 1-acylglycerol-3P-9-heptade + 0.0004 1-acylglycerol-3P-9-octade + 0.0004 1-acylglycerol-3P-9-tetrade + 0.1083 1-acylglycerol-3P-arach + 0.025 1-acylglycerol-3P-cis-vac + 0.0215 1-acylglycerol-3P-dihomo-gamma + 0.0004 1-acylglycerol-3P-docosa + 0.0004 1-acylglycerol-3P-eico + 0.0029 1-acylglycerol-3P-gamma-lin + 0.0004 1-acylglycerol-3P-heneico + 0.0004 1-acylglycerol-3P-heptade + 0.0004 1-acylglycerol-3P-hexacosa + 0.0004 1-acylglycerol-3P-hexecose + 0.0004 1-acylglycerol-3P-laur + 0.1915 1-acylglycerol-3P-lin + 0.0084 1-acylglycerol-3P-linolen + 0.0133 1-acylglycerol-3P-myrist + 0.0004 1-acylglycerol-3P-nanode + 0.1545 1-acylglycerol-3P-ol + 0.222 1-acylglycerol-3P-palm + 0.0219 1-acylglycerol-3P-palmn + 0.0004 1-acylglycerol-3P-pentade + 0.1498 1-acylglycerol-3P-stea + 0.0004 1-acylglycerol-3P-tetraco + 0.0004 1-acylglycerol-3P-trico + 0.0004 1-acylglycerol-3P-tridec | cytosol | - | - | -
MAR00555: 1-acylglycerol-3P-LD-TG1 pool (liver tissue) formation | 0.0001 1-acylglycerol-3P-10,13,16,19-doco + 0.0001 1-acylglycerol-3P-10,13,16-docosa + 0.0001 1-acylglycerol-3P-10-heptade + 0.0001 1-acylglycerol-3P-11,14,17-eico + 0.0001 1-acylglycerol-3P-11,14-eicosa + 0.0001 1-acylglycerol-3P-11-docose + 0.0001 1-acylglycerol-3P-11-eico + 0.0001 1-acylglycerol-3P-12,15,18,21-tetra + 0.0001 1-acylglycerol-3P-13,16,19-doco + 0.0001 1-acylglycerol-3P-13,16-docosa + 0.0001 1-acylglycerol-3P-13-docose + 0.0001 1-acylglycerol-3P-13-eicose + 0.0001 1-acylglycerol-3P-13-octade + 0.0001 1-acylglycerol-3P-15-tetra + 0.0005 1-acylglycerol-3P-4,7,10,13,16,19-doco + 0.0001 1-acylglycerol-3P-4,7,10,13,16-docosa + 0.0013 1-acylglycerol-3P-5,8,11,14,17-eico + 0.0001 1-acylglycerol-3P-5,8,11-eico + 0.0001 1-acylglycerol-3P-5-tetrade + 0.0001 1-acylglycerol-3P-6,9,12,15,18,21-tetra + 0.0001 1-acylglycerol-3P-6,9,12,15,18-tetraco + 0.0028 1-acylglycerol-3P-6,9,12,15-octa + 0.0001 1-acylglycerol-3P-6,9-octa + 0.0017 1-acylglycerol-3P-7,10,13,16,19-docosa + 0.0001 1-acylglycerol-3P-7,10,13,16-docosa + 0.0286 1-acylglycerol-3P-7-hexade + 0.0001 1-acylglycerol-3P-7-octade + 0.0001 1-acylglycerol-3P-7-tetrade + 0.0001 1-acylglycerol-3P-8,11,14,17-eico + 0.0001 1-acylglycerol-3P-8,11-eico + 0.0001 1-acylglycerol-3P-9,12,15,18,21-tetra + 0.0001 1-acylglycerol-3P-9,12,15,18-tetraco + 0.0001 1-acylglycerol-3P-9-eicose + 0.0001 1-acylglycerol-3P-9-heptade + 0.0001 1-acylglycerol-3P-9-octade + 0.0001 1-acylglycerol-3P-9-tetrade + 0.0024 1-acylglycerol-3P-arach + 0.0208 1-acylglycerol-3P-cis-vac + 0.0013 1-acylglycerol-3P-dihomo-gamma + 0.0001 1-acylglycerol-3P-docosa + 0.0001 1-acylglycerol-3P-eico + 0.0048 1-acylglycerol-3P-gamma-lin + 0.0001 1-acylglycerol-3P-heneico + 0.0001 1-acylglycerol-3P-heptade + 0.0001 1-acylglycerol-3P-hexacosa + 0.0001 1-acylglycerol-3P-hexecose + 0.0001 1-acylglycerol-3P-laur + 0.0741 1-acylglycerol-3P-lin + 0.0037 1-acylglycerol-3P-linolen + 0.0096 1-acylglycerol-3P-myrist + 0.0001 1-acylglycerol-3P-nanode + 0.122 1-acylglycerol-3P-ol + 0.64 1-acylglycerol-3P-palm + 0.0001 1-acylglycerol-3P-palmn + 0.0001 1-acylglycerol-3P-pentade + 0.082 1-acylglycerol-3P-stea + 0.0001 1-acylglycerol-3P-tetraco + 0.0001 1-acylglycerol-3P-trico + 0.0001 1-acylglycerol-3P-tridec → 1-acylglycerol-3P-LD-TG1 pool (liver tissue) | cytosol | - | - | 16137923
MAR00556: 1-acylglycerol-3P-LD-PC pool (liver tissue) formation | 0.0005 1-acylglycerol-3P-10,13,16,19-doco + 0.0005 1-acylglycerol-3P-10,13,16-docosa + 0.0005 1-acylglycerol-3P-10-heptade + 0.0005 1-acylglycerol-3P-11,14,17-eico + 0.0005 1-acylglycerol-3P-11,14-eicosa + 0.0005 1-acylglycerol-3P-11-docose + 0.0005 1-acylglycerol-3P-11-eico + 0.0005 1-acylglycerol-3P-12,15,18,21-tetra + 0.0005 1-acylglycerol-3P-13,16,19-doco + 0.0005 1-acylglycerol-3P-13,16-docosa + 0.0005 1-acylglycerol-3P-13-docose + 0.0005 1-acylglycerol-3P-13-eicose + 0.0005 1-acylglycerol-3P-13-octade + 0.0005 1-acylglycerol-3P-15-tetra + 0.0252 1-acylglycerol-3P-4,7,10,13,16,19-doco + 0.0039 1-acylglycerol-3P-4,7,10,13,16-docosa + 0.0109 1-acylglycerol-3P-5,8,11,14,17-eico + 0.0005 1-acylglycerol-3P-5,8,11-eico + 0.0005 1-acylglycerol-3P-5-tetrade + 0.0005 1-acylglycerol-3P-6,9,12,15,18,21-tetra + 0.0005 1-acylglycerol-3P-6,9,12,15,18-tetraco + 0.0026 1-acylglycerol-3P-6,9,12,15-octa + 0.0005 1-acylglycerol-3P-6,9-octa + 0.0056 1-acylglycerol-3P-7,10,13,16,19-docosa + 0.0011 1-acylglycerol-3P-7,10,13,16-docosa + 0.0105 1-acylglycerol-3P-7-hexade + 0.0005 1-acylglycerol-3P-7-octade + 0.0005 1-acylglycerol-3P-7-tetrade + 0.0178 1-acylglycerol-3P-8,11,14,17-eico + 0.0005 1-acylglycerol-3P-8,11-eico + 0.0005 1-acylglycerol-3P-9,12,15,18,21-tetra + 0.0005 1-acylglycerol-3P-9,12,15,18-tetraco + 0.0005 1-acylglycerol-3P-9-eicose + 0.0005 1-acylglycerol-3P-9-heptade + 0.0005 1-acylglycerol-3P-9-octade + 0.0005 1-acylglycerol-3P-9-tetrade + 0.0709 1-acylglycerol-3P-arach + 0.0271 1-acylglycerol-3P-cis-vac + 0.0228 1-acylglycerol-3P-dihomo-gamma + 0.0005 1-acylglycerol-3P-docosa + 0.0005 1-acylglycerol-3P-eico + 0.0036 1-acylglycerol-3P-gamma-lin + 0.0005 1-acylglycerol-3P-heneico + 0.0005 1-acylglycerol-3P-heptade + 0.0005 1-acylglycerol-3P-hexacosa + 0.0005 1-acylglycerol-3P-hexecose + 0.0005 1-acylglycerol-3P-laur + 0.2479 1-acylglycerol-3P-lin + 0.0047 1-acylglycerol-3P-linolen + 0.0054 1-acylglycerol-3P-myrist + 0.0005 1-acylglycerol-3P-nanode + 0.1143 1-acylglycerol-3P-ol + 0.2781 1-acylglycerol-3P-palm + 0.0005 1-acylglycerol-3P-palmn + 0.0005 1-acylglycerol-3P-pentade + 0.1271 1-acylglycerol-3P-stea + 0.0005 1-acylglycerol-3P-tetraco + 0.0005 1-acylglycerol-3P-trico + 0.0005 1-acylglycerol-3P-tridec → 1-acylglycerol-3P-LD-PC pool (liver tissue) | cytosol | - | - | 16137924
MAR00557: 1-acylglycerol-3P-LD-PE pool (liver tissue) formation | 0.0005 1-acylglycerol-3P-10,13,16,19-doco + 0.0005 1-acylglycerol-3P-10,13,16-docosa + 0.0005 1-acylglycerol-3P-10-heptade + 0.0005 1-acylglycerol-3P-11,14,17-eico + 0.0005 1-acylglycerol-3P-11,14-eicosa + 0.0005 1-acylglycerol-3P-11-docose + 0.0005 1-acylglycerol-3P-11-eico + 0.0005 1-acylglycerol-3P-12,15,18,21-tetra + 0.0005 1-acylglycerol-3P-13,16,19-doco + 0.0005 1-acylglycerol-3P-13,16-docosa + 0.0005 1-acylglycerol-3P-13-docose + 0.0005 1-acylglycerol-3P-13-eicose + 0.0005 1-acylglycerol-3P-13-octade + 0.0005 1-acylglycerol-3P-15-tetra + 0.0459 1-acylglycerol-3P-4,7,10,13,16,19-doco + 0.0052 1-acylglycerol-3P-4,7,10,13,16-docosa + 0.0221 1-acylglycerol-3P-5,8,11,14,17-eico + 0.0005 1-acylglycerol-3P-5,8,11-eico + 0.0005 1-acylglycerol-3P-5-tetrade + 0.0005 1-acylglycerol-3P-6,9,12,15,18,21-tetra + 0.0005 1-acylglycerol-3P-6,9,12,15,18-tetraco + 0.0025 1-acylglycerol-3P-6,9,12,15-octa + 0.0005 1-acylglycerol-3P-6,9-octa + 0.0067 1-acylglycerol-3P-7,10,13,16,19-docosa + 0.0007 1-acylglycerol-3P-7,10,13,16-docosa + 0.0327 1-acylglycerol-3P-7-hexade + 0.0005 1-acylglycerol-3P-7-octade + 0.0005 1-acylglycerol-3P-7-tetrade + 0.0163 1-acylglycerol-3P-8,11,14,17-eico + 0.0005 1-acylglycerol-3P-8,11-eico + 0.0005 1-acylglycerol-3P-9,12,15,18,21-tetra + 0.0005 1-acylglycerol-3P-9,12,15,18-tetraco + 0.0005 1-acylglycerol-3P-9-eicose + 0.0005 1-acylglycerol-3P-9-heptade + 0.0005 1-acylglycerol-3P-9-octade + 0.0005 1-acylglycerol-3P-9-tetrade + 0.2125 1-acylglycerol-3P-arach + 0.0285 1-acylglycerol-3P-cis-vac + 0.0411 1-acylglycerol-3P-dihomo-gamma + 0.0005 1-acylglycerol-3P-docosa + 0.0005 1-acylglycerol-3P-eico + 0.0011 1-acylglycerol-3P-gamma-lin + 0.0005 1-acylglycerol-3P-heneico + 0.0005 1-acylglycerol-3P-heptade + 0.0005 1-acylglycerol-3P-hexacosa + 0.0005 1-acylglycerol-3P-hexecose + 0.0005 1-acylglycerol-3P-laur + 0.1312 1-acylglycerol-3P-lin + 0.0166 1-acylglycerol-3P-linolen + 0.0319 1-acylglycerol-3P-myrist + 0.0005 1-acylglycerol-3P-nanode + 0.0619 1-acylglycerol-3P-ol + 0.1243 1-acylglycerol-3P-palm + 0.0005 1-acylglycerol-3P-palmn + 0.0005 1-acylglycerol-3P-pentade + 0.1983 1-acylglycerol-3P-stea + 0.0005 1-acylglycerol-3P-tetraco + 0.0005 1-acylglycerol-3P-trico + 0.0005 1-acylglycerol-3P-tridec → 1-acylglycerol-3P-LD-PE pool (liver tissue) | cytosol | - | - | 16137925